One subsystem of 160490.10 (emmamglass/Bacterial_Pathogens_GENRE_Database), a genome-scale metabolic model of Streptococcus pyogenes M1 GAS: 3 reactions and 9 genes.
The model file names no subsystems; reactions are grouped by the subsystem or pathway that their identifiers have in BiGG, VMH, KEGG or MetaCyc, so a group may be only a fragment of its pathway.
Gene identifiers with a prefix, such as ctc:CTC_01706, appear to be sequence matches in KEGG and can belong to other species.

1. ATP:carbamate phosphotransferase, EC 2.7.2.2
   Carbamate + ATP ⇌ ADP + Carbamoylphosphate  (cytosol)
   Genes: ctc:CTC_01706 or spy:SPy_1541 or spy:SPy_0835 or spy:SPy_0833 or haxi:HAALTHF_04080n

2. Nitrous-Oxide:Ferricytochrome-C Oxidoreductase, EC 1.7.2.5
   2 NO + AH2 ⇌ Nitrous oxide + H2O + A  (cytosol)
   Genes: scv:A4G25_02215 or tam:Theam_1825

3. ethylnitronate:oxygen 2-oxidoreductase (nitrite-forming), EC 1.13.12.16
   Ethylnitronate + O2 + H+ + FMNH2 ⇌ Nitrite + H2O + FMN + Acetaldehyde  (cytosol)
   Genes: amij:EQM06_11510 or abut:Ami103574_14870

Genes: ctc:CTC_01706, spy:SPy_1541, spy:SPy_0835, spy:SPy_0833, haxi:HAALTHF_04080n, scv:A4G25_02215, tam:Theam_1825, amij:EQM06_11510, abut:Ami103574_14870

Subsystem: Nitrogen metabolism